AGORA2 Escherichia coli KTE59: Urea cycle
Organism: Escherichia coli KTE59
8 reactions and 18 genes.

- Acetyl-CoA + L-glutamate => N-acetyl-L-glutamate(2-) + Coenzyme A + proton in the cytosol. N-acetylglutamate synthase (EC 2.3.1.1), encoded by 1182666.3.3578_1.peg. MetaNetX MNXR30582.
- N(2)-acetyl-L-ornithine + Water <=> Acetate + Ornithine in the cytosol. Acetylornithine deacetylase, reversible (EC 3.5.1.14, 3.5.1.16), encoded by 1182666.3.2384_10.peg or 1182666.3.3378.peg or 1182666.3.4205.peg. MetaNetX MNXR30607.
- L-arginine + Glycine <=> guanidinoacetic acid + Ornithine in the cytosol. Glycine Amidinotransferase, Cytosolic (EC 2.1.4.1), encoded by A1SQ_RS00335 or A1SQ_RS21080 or A1SQ_RS08890 or A1SQ_RS17040. MetaNetX MNXR100312.
- Carbamoyl phosphate + Ornithine <=> L-citrulline + proton + hydrogenphosphate in the cytosol. ornithine carbamoyltransferase (EC 2.1.3.3), encoded by 1182666.3.360_21.peg or 1182666.3.365_21.peg. MetaNetX MNXR51003.
- proton + Ornithine => Carbon dioxide + Putrescine in the cytosol. Ornithine Decarboxylase (EC 4.1.1.17), encoded by (WP_000839776.1 or WP_001362902.1 or A1SQ_RS17610 or A1SQ_RS06300) or (WP_001120719.1 or A1SQ_RS06840). Rhea 22967; KEGG R00670; MetaNetX MNXR102209.
- S-Adenosylmethioninamine + Putrescine => 5-Methylthioadenosine + proton + Spermidine in the cytosol. Spermidine Synthase (EC 2.5.1.16), encoded by A1SQ_RS20515. KEGG R01920; MetaNetX MNXR95860.
- 2-acetamido-5-oxopentanoate + Nicotinamide adenine dinucleotide phosphate + hydrogenphosphate <=> N-acetyl-L-gamma-glutamyl phosphate(3-) + proton + Nicotinamide adenine dinucleotide phosphate - reduced in the cytosol. N-acetyl-g-glutamyl-phosphate reductase (EC 1.2.1.38), encoded by 1182666.3.5003.peg. MetaNetX MNXR571.
- L-Glutamate 5-semialdehyde => 1-Pyrroline-5-carboxylate + Water + proton in the cytosol. L-Glutamate 5-Semialdehyde Dehydratase (Spontaneous), no gene assigned. Rhea 28237; KEGG R03314; MetaNetX MNXR99897.